Cardiolipin Biosynthesis CL(a-13:0/18:2(9Z,11Z)/i-19:0/i-15:0) (SMP0043564, PW044468)

Organism: Homo sapiens
Category: Disease

Reactions and transport
1. NADH + Dihydroxyacetone phosphate + Hydrogen Ion => NAD + Glycerol 3-phosphate; catalyst: Glycerol-3-phosphate dehydrogenase [NAD(+)], cytoplasmic (GPD1)
2. Anteisotridecanoyl-CoA + Glycerol 3-phosphate => Coenzyme A + LPA(a-13:0/0:0); catalyst: Glycerol-3-phosphate acyltransferase 1, mitochondrial (GPAM)
3. LPA(a-13:0/0:0) + (9Z,11Z)-Octadecadienoyl-CoA => Coenzyme A + PA(a-13:0/18:2(9Z,11Z)); catalyst: 1-acyl-sn-glycerol-3-phosphate acyltransferase epsilon (AGPAT5)
4. Cytidine triphosphate + PA(a-13:0/18:2(9Z,11Z)) => CDP-DG(a-13:0/18:2(9Z,11Z)) + Pyrophosphate; catalyst: Phosphatidate cytidylyltransferase 2 (CDS2); EC 2.7.7.41
5. CDP-DG(a-13:0/18:2(9Z,11Z)) + Glycerol 3-phosphate => Cytidine monophosphate + PGP(a-13:0/18:2(9Z,11Z)); catalyst: CDP-diacylglycerol--glycerol-3-phosphate 3-phosphatidyltransferase, mitochondrial (PGS1); EC 2.7.8.5
6. Water + PGP(a-13:0/18:2(9Z,11Z)) => PG(a-13:0/18:2(9Z,11Z)) + Phosphate; catalyst: Phosphatidylglycerophosphatase and protein-tyrosine phosphatase 1 (PTPMT1)
7. PG(a-13:0/18:2(9Z,11Z)) + CDP-DG(i-19:0/i-15:0) => Cytidine monophosphate + CL(a-13:0/18:2(9Z,11Z)/i-19:0/i-15:0); catalyst: Cardiolipin synthase (CRLS1)

Linked pathways
Glycolysis via Dihydroxyacetone phosphate

Proteins
Phosphatidate cytidylyltransferase 2 (CDS2, O95674); Cardiolipin synthase (CRLS1, Q9UJA2); CDP-diacylglycerol--glycerol-3-phosphate 3-phosphatidyltransferase, mitochondrial (PGS1, Q32NB8); Glycerol-3-phosphate acyltransferase 1, mitochondrial (GPAM, Q9HCL2); Glycerol-3-phosphate dehydrogenase [NAD(+)], cytoplasmic (GPD1, P21695); Phosphatidylglycerophosphatase and protein-tyrosine phosphatase 1 (PTPMT1, Q8WUK0); 1-acyl-sn-glycerol-3-phosphate acyltransferase epsilon (AGPAT5, Q9NUQ2)

Metabolites
(9Z,11Z)-Octadecadienoyl-CoA; Anteisotridecanoyl-CoA; CDP-DG(a-13:0/18:2(9Z,11Z)); CDP-DG(i-19:0/i-15:0); CL(a-13:0/18:2(9Z,11Z)/i-19:0/i-15:0); Coenzyme A; Cytidine monophosphate; Cytidine triphosphate; Dihydroxyacetone phosphate; Glycerol 3-phosphate; Hydrogen Ion; LPA(a-13:0/0:0); NAD; NADH; PA(a-13:0/18:2(9Z,11Z)); PG(a-13:0/18:2(9Z,11Z)); PGP(a-13:0/18:2(9Z,11Z)); Phosphate; Pyrophosphate; Water

Description
Cardiolipin (CL) is an important component of the inner mitochondrial membrane where it constitutes about 20% of the total lipid composition. It is essential for the optimal function of numerous enzymes that are involved in mitochondrial energy metabolism. (Wikipedia) Cardiolipin biosynthesis occurs mainly in the mitochondria, but there also exists an alternative synthesis route for CDP-diacylglycerol that takes place in the endoplasmic reticulum. This second route may supplement this pathway. All membrane-localized enzymes are coloured dark green in the image. First, dihydroxyacetone phosphate (or glycerone phosphate) from glycolysis is used by the cytosolic enzyme glycerol-3-phosphate dehydrogenase [NAD(+)] to synthesize sn-glycerol 3-phosphate. Second, the mitochondrial outer membrane enzyme glycerol-3-phosphate acyltransferase esterifies an acyl-group to the sn-1 position of sn-glycerol 3-phosphate to form 1-acyl-sn-glycerol 3-phosphate (lysophosphatidic acid or LPA). Third, the enzyme 1-acyl-sn-glycerol-3-phosphate acyltransferase converts LPA into phosphatidic acid (PA or 1,2-diacyl-sn-glycerol 3-phosphate) by esterifying an acyl-group to the sn-2 position of the glycerol backbone. PA is then transferred to the inner mitochondrial membrane to continue cardiolipin synthesis. Fourth, magnesium-dependent phosphatidate cytidylyltransferase catalyzes the conversion of PA into CDP-diacylglycerol. Fifth, CDP-diacylglycerol--glycerol-3-phosphate 3-phosphatidyltransferase synthesizes phosphatidylglycerophosphate (PGP). Sixth, phosphatidylglycerophosphatase and protein-tyrosine phosphatase dephosphorylates PGP to form phosphatidylglycerol (PG). Last, cardiolipin synthase catalyzes the synthesis of cardiolipin by transferring a phosphatidyl group from a second CDP-diacylglycerol to PG. It requires a divalent metal cation cofactor. Newly synthesized cardiolipins undergo remodeling, a process carried out by the enzyme tafazzin. A mutated tafazzin gene disrupts this post-synthetic remodeling and causes Barth syndrome (BTHS), an X-linked human disease (PMID: 16973164). BTHS patients seem to lack acyl specificity and consequently, many potential cardiolipin species can exist (PMID: 16226238).

References
PMID 16678169, PMID 21173190, PMID 22409430, PMID 18238778, PMID 16460752, PMID 24549054, PMID 7772607, PMID 14702039, PMID 17974005